Anaplerotic Reactions in an organism or community that the file does not name
Subsystem of B_uniformis_HM_715 (behzadk/ParaGEM), a genome-scale metabolic model of an organism or community that the file does not name. It holds 4 reactions and 4 genes.
The model file names no subsystems; reactions are grouped by the subsystem or pathway that their identifiers have in BiGG, VMH, KEGG or MetaCyc, so a group may be only a fragment of its pathway.

1. Malic enzyme (NADP), EC 1.1.1.40
   L-Malate + NADP+ -> CO2 + NADPH + Pyruvate  (cytosol)
   Genes: EIY81332_1

2. Inorganic diphosphatase, EC 3.6.1.1
   H2O + Diphosphate -> H+ + 2 Phosphate  (cytosol)
   Genes: EIY75251_1 or EIY81268_1

3. Inorganic triphosphatase, EC 3.6.1.25
   H2O + Inorganic triphosphate -> H+ + Phosphate + Diphosphate  (cytosol)
   Genes: EIY75251_1

4. Phosphoenolpyruvate carboxykinase, EC 4.1.1.49
   ATP + Oxaloacetate -> ADP + CO2 + Phosphoenolpyruvate  (cytosol)
   Genes: EIY77452_1